Path2Models BMID000000141508: Alanine, aspartate and glutamate metabolism
Organism: Thermoanaerobacterium thermosaccharolyticum (strain ATCC 7956 / DSM 571 / NCIB 9385 / NCA 3814)
22 reactions and 36 genes.
The model assigns no subsystems; reactions are grouped by the KEGG pathway of their KEGG reaction, so a group may be only a fragment of its pathway. Arrows are two-way because the pipeline did not curate directions.

1. 5-phosphoribosylamine:diphosphate phospho-alpha-D-ribosyltransferase (glutamate-amidating) (MNXR55597_i), EC 2.4.2.14
   H2O + L-glutamine zwitterion + 5-phosphoribosyl diphosphate ⇌ diphosphate(3-) + 5-phosphonato-D-ribosylaminium(1-) + L-glutamate  (intracellular)
   Genes: purF [Tthe_2111] or MetaCyc_GHGH_2181_MONOMER
   KEGG R01072

2. hydrogen-carbonate:L-glutamine amido-ligase (ADP-forming, carbamate-phosphorylating) (MNXR33037_i), EC 6.3.5.5
   H2O + 2 ATP + L-glutamine zwitterion + bicarbonate ⇌ 2 H(+) + carbamoyl phosphate(2-) + 2 ADP + L-glutamate + phosphate  (intracellular)
   Genes: carA [Tthe_0244] or carB [Tthe_0245] or MetaCyc_GHGH_258_MONOMER or MetaCyc_GHGH_259_MONOMER
   KEGG R00575

3. carbamoyl-phosphate:L-aspartate carbamoyltransferase (MNXR856_i), EC 2.1.3.2
   H(+) + N-carbamoyl-L-aspartate(2-) + phosphate ⇌ carbamoyl phosphate(2-) + L-aspartate(1-)  (intracellular)
   Genes: TTHE_RS07670 [Tthe_1544] or MetaCyc_GHGH_1589_MONOMER
   KEGG R01397

4. IMP:L-aspartate ligase (GDP-forming) (MNXR54990_i), EC 6.3.4.4
   H(+) + IMP(2-) + L-aspartate(1-) + GTP ⇌ 2 H(+) + GDP(2-) + N(6)-(1,2-dicarboxylatoethyl)-AMP(4-) + phosphate  (intracellular)
   Genes: TTHE_RS13430 [Tthe_2715] or MetaCyc_GHGH_2790_MONOMER
   KEGG R01135

5. N6-(1,2-dicarboxyethyl)AMP AMP-lyase (fumarate-forming) (MNXR514_i), EC 4.3.2.2
   AMP + fumarate(2-) ⇌ N(6)-(1,2-dicarboxylatoethyl)-AMP(4-)  (intracellular)
   Genes: purB [Tthe_1379] or MetaCyc_GHGH_1422_MONOMER
   KEGG R01083

6. L-aspartate:L-glutamine amido-ligase (AMP-forming) (MNXR33036_i), EC 6.3.5.4
   H2O + ATP + L-glutamine zwitterion + L-aspartate(1-) ⇌ H(+) + diphosphate(3-) + AMP + L-asparagine zwitterion + L-glutamate  (intracellular)
   Genes: asnB [Tthe_1815] or asnB [Tthe_1983] or gltA [Tthe_1158] or MetaCyc_GHGH_1864_MONOMER or MetaCyc_GHGH_2032_MONOMER
   KEGG R00578

7. L-aspartate:ammonia ligase (AMP-forming) (MNXR844_i), EC 6.3.1.1, 6.3.5.4
   H(+) + diphosphate(3-) + AMP + L-asparagine zwitterion ⇌ NH4(+) + ATP + L-aspartate(1-)  (intracellular)
   Genes: asnB [Tthe_1815] or asnB [Tthe_1983] or MetaCyc_GHGH_1864_MONOMER or MetaCyc_GHGH_2032_MONOMER
   KEGG R00483

8. L-Aspartic acid:oxygen oxidoreductase (deaminating) (MNXR863_i), EC 1.4.3.15, 1.4.3.16, 1.4.3.2
   H2O + dioxygen + L-aspartate(1-) ⇌ NH4(+) + hydrogen peroxide + oxaloacetate  (intracellular)
   Genes: nadB [Tthe_0547]
   KEGG R00357

9. L-Aspartate ammonia-lyase (MNXR869_i), EC 3.5.1.38, 4.3.1.1
   NH4(+) + fumarate(2-) ⇌ L-aspartate(1-)  (intracellular)
   Genes: TTHE_RS01265 [Tthe_0255]
   KEGG R00490

10. L-Aspartate:2-oxoglutarate aminotransferase (MNXR32641_i), EC 2.6.1.1
   oxaloacetate + L-glutamate ⇌ 2-oxoglutarate + L-aspartate(1-)  (intracellular)
   Genes: TTHE_RS06850 [Tthe_1380]
   KEGG R00355

11. L-Glutamate:NADP+ oxidoreductase (transaminating) (MNXR31609_i), EC 1.4.1.13
   H(+) + 2-oxoglutarate + L-glutamine zwitterion + NADPH ⇌ NADP(+) + 2 L-glutamate  (intracellular)
   Genes: gltA [Tthe_1158] or gdhA [Tthe_1274] or TTHE_RS06850 [Tthe_1380] or asnB [Tthe_1815] or asnB [Tthe_1983] or MetaCyc_GHGH_1195_MONOMER or MetaCyc_GHGH_652_MONOMER
   KEGG R00114

12. L-glutamate:NAD+ oxidoreductase (transaminating) (MNXR31608_i), EC 1.4.1.14
   H(+) + NADH(2-) + 2-oxoglutarate + L-glutamine zwitterion ⇌ NAD(+) + 2 L-glutamate  (intracellular)
   Genes: gltA [Tthe_1158] or gdhA [Tthe_1274] or TTHE_RS06850 [Tthe_1380] or asnB [Tthe_1815] or asnB [Tthe_1983] or MetaCyc_GHGH_1195_MONOMER
   KEGG R00093

13. L-Glutamate:NADP+ oxidoreductase (deaminating) (MNXR33333_i), EC 1.4.1.13, 1.4.1.2, 1.4.1.3, 1.4.1.4
   H2O + NADP(+) + L-glutamate ⇌ H(+) + NH4(+) + 2-oxoglutarate + NADPH  (intracellular)
   Genes: gdhA [Tthe_1274] or gltA [Tthe_1158] or TTHE_RS06850 [Tthe_1380] or MetaCyc_GHGH_1195_MONOMER or MetaCyc_GHGH_652_MONOMER or MetaCyc_GHGH_1317_MONOMER
   KEGG R00248

14. L-glutamate:NAD+ oxidoreductase (deaminating) (MNXR32818_i), EC 1.4.1.2, 1.4.1.3, 1.4.1.4
   H2O + NAD(+) + L-glutamate ⇌ H(+) + NADH(2-) + NH4(+) + 2-oxoglutarate  (intracellular)
   Genes: gdhA [Tthe_1274] or gltA [Tthe_1158] or TTHE_RS06850 [Tthe_1380] or MetaCyc_GHGH_1317_MONOMER
   KEGG R00243

15. L-Alanine:2-oxoglutarate aminotransferase (MNXR32635_i), EC 2.6.1.2
   pyruvate + L-glutamate ⇌ 2-oxoglutarate + L-alanine zwitterion  (intracellular)
   Genes: TTHE_RS06850 [Tthe_1380]
   KEGG R00258

16. L-Glutamate:ammonia ligase (ADP-forming) (MNXR32767_i), EC 6.3.1.2
   H(+) + L-glutamine zwitterion + ADP + phosphate ⇌ NH4(+) + ATP + L-glutamate  (intracellular)
   Genes: glnA [Tthe_1064] or TTHE_RS06030 [Tthe_1211] or MetaCyc_GHGH_1252_MONOMER or MetaCyc_GHGH_1100_MONOMER
   KEGG R00253

17. L-glutamine:D-fructose-6-phosphate isomerase (deaminating) (MNXR37162_i), EC 2.6.1.16
   L-glutamine zwitterion + beta-D-fructofuranose 6-phosphate(2-) ⇌ 2-ammonio-2-deoxy-D-glucopyranose 6-phosphate(1-) + L-glutamate  (intracellular)
   Genes: glmS [Tthe_0494] or nagB [Tthe_1618] or TTHE_RS09900 [Tthe_1994] or MetaCyc_GHGH_526_MONOMER
   KEGG R00768

18. L-Glutamine amidohydrolase (MNXR32746_i), EC 1.4.1.13, 1.4.7.1, 3.5.1.2, 3.5.1.38, 4.3.3.6, 6.3.5.4, 6.3.5.5
   H2O + L-glutamine zwitterion ⇌ NH4(+) + L-glutamate  (intracellular)
   Genes: glnA [Tthe_1064] or TTHE_RS06030 [Tthe_1211] or MetaCyc_GHGH_258_MONOMER or MetaCyc_GHGH_259_MONOMER or MetaCyc_GHGH_1195_MONOMER or MetaCyc_GHGH_652_MONOMER or MetaCyc_GHGH_1864_MONOMER or MetaCyc_GHGH_2032_MONOMER
   KEGG R00256

19. L-Asparagine amidohydrolase (MNXR842_i), EC 3.5.1.1, 3.5.1.38, 3.5.5.4
   NH4(+) + L-aspartate(1-) ⇌ L-asparagine zwitterion + H2O  (intracellular)
   Genes: asnB [Tthe_1815] or asnB [Tthe_1983]
   KEGG R00485

20. Carbon-dioxide:ammonia ligase (ADP-forming,carbamate-phosphorylating) (MNXR6370_i), EC 6.3.4.16
   3 H(+) + carbamoyl phosphate(2-) + 2 ADP + phosphate ⇌ CO(2) + NH4(+) + H2O + 2 ATP  (intracellular)
   Genes: arcC [Tthe_2160] or MetaCyc_GHGH_258_MONOMER or MetaCyc_GHGH_259_MONOMER
   KEGG R00149

21. L-Citrulline:L-aspartate ligase (AMP-forming) (MNXR783_i), EC 6.3.4.5
   H(+) + diphosphate(3-) + AMP + (N(omega)-L-arginino)succinate(1-) ⇌ L-citrulline zwitterion + ATP + L-aspartate(1-)  (intracellular)
   Genes: TTHE_RS01220 [Tthe_0246] or MetaCyc_GHGH_260_MONOMER
   KEGG R01954

22. 2-(Nomega-L-arginino)succinate arginine-lyase (fumarate-forming) (MNXR782_i), EC 4.3.2.1
   L-argininium(1+) + fumarate(2-) ⇌ (N(omega)-L-arginino)succinate(1-)  (intracellular)
   Genes: argH [Tthe_0247] or MetaCyc_GHGH_261_MONOMER
   KEGG R01086

Genes: purF, MetaCyc_GHGH_2181_MONOMER, purB, MetaCyc_GHGH_1422_MONOMER, TTHE_RS13430, MetaCyc_GHGH_2790_MONOMER, carA, carB, MetaCyc_GHGH_258_MONOMER, MetaCyc_GHGH_259_MONOMER, TTHE_RS07670, MetaCyc_GHGH_1589_MONOMER, asnB, gltA, MetaCyc_GHGH_1864_MONOMER, MetaCyc_GHGH_2032_MONOMER, nadB, TTHE_RS06850, TTHE_RS01220, MetaCyc_GHGH_260_MONOMER, TTHE_RS01265, argH, MetaCyc_GHGH_261_MONOMER, gdhA, MetaCyc_GHGH_1195_MONOMER, MetaCyc_GHGH_652_MONOMER, MetaCyc_GHGH_1317_MONOMER, glnA, TTHE_RS06030, MetaCyc_GHGH_1252_MONOMER, MetaCyc_GHGH_1100_MONOMER, glmS, nagB, TTHE_RS09900, MetaCyc_GHGH_526_MONOMER, arcC